Taurine and hypotaurine metabolism in Polaromonas naphthalenivorans (strain CJ2)
Subsystem of Path2Models BMID000000141582, a genome-scale metabolic model of Polaromonas naphthalenivorans (strain CJ2). It holds 5 reactions and 13 genes.
The model assigns no subsystems; reactions are grouped by the KEGG pathway of their KEGG reaction, so a group may be only a fragment of its pathway. Arrows are two-way because the pipeline did not curate directions.

reaction | equation | compartment | EC | gene rule | PMID
MNXR32818_i: L-glutamate:NAD+ oxidoreductase (deaminating) | H2O + NAD(+) + L-glutamate ⇌ H(+) + NADH(2-) + NH4(+) + 2-oxoglutarate | intracellular | 1.4.1.2, 1.4.1.3, 1.4.1.4 | Pnap_2078 or Pnap_1441 or Pnap_0684 or Pnap_4019 or MetaCyc_GJ8X_2112_MONOMER | -
MNXR621_i: L-Alanine:NAD+ oxidoreductase (deaminating) | H2O + L-alanine zwitterion + NAD(+) ⇌ H(+) + NADH(2-) + NH4(+) + pyruvate | intracellular | 1.4.1.1 | Pnap_2232 | -
MNXR59275_i: (5-L-glutamyl)-peptide:taurine 5-glutamyltransferase | taurine + (5-L-Glutamyl)-peptide ⇌ a peptide + 5-Glutamyl-taurine | intracellular | 2.3.2.2 | Pnap_1607 | -
MNXR390_i: ATP:acetate phosphotransferase | acetyl phosphate(2-) + ADP ⇌ acetate + ATP | intracellular | 2.7.2.1, 2.7.2.15 | Pnap_3569 or Pnap_4498 or Pnap_4526 or MetaCyc_GJ8X_4552_MONOMER or MetaCyc_GJ8X_4580_MONOMER or MetaCyc_GJ8X_3619_MONOMER | -
MNXR4502_i: acetyl-CoA:phosphate acetyltransferase | CoA + acetyl phosphate(2-) ⇌ acetyl-CoA(4-) + phosphate | intracellular | 2.3.1.8 | MetaCyc_GJ8X_4580_MONOMER | -